One subsystem of 1217694.0 (lanl/friendlyNets), a genome-scale metabolic model of Acinetobacter sp. CIP 64.2: 14 reactions and 19 genes.
The model file names no subsystems; reactions are grouped by the subsystem or pathway that their identifiers have in BiGG, VMH, KEGG or MetaCyc, so a group may be only a fragment of its pathway.

- L-Glutamine + Chorismate <=> L-Glutamate + ADC in the cytosol. chorismate:L-glutamine aminotransferase (EC 2.6.1.85), encoded by ENX17783.1 or ENX12676.1.
- ATP + L-Glutamate + Dihydropteroate => ADP + Phosphate + H+ + Dihydrofolate in the cytosol. 7,8-dihydropteroate:L-glutamate ligase (ADP-forming) (EC 6.3.2.12, 6.3.2.17), encoded by ENX12065.1 and ENX12065.1.
- ATP + L-Glutamate + Tetrahydrofolate => THF-L-glutamate + ADP + Phosphate + H+ in the cytosol. Tetrahydrofolate:L-glutamate gamma-ligase (ADP-forming) (EC 6.3.2.17), encoded by ENX12065.1.
- ADC => Pyruvate + H+ + ABEE in the cytosol. 4-amino-4-deoxychorismate pyruvate-lyase (EC 4.1.3.38), encoded by ENX13345.1.
- ABEE + 2-Amino-4-hydroxy-6-hydroxymethyl-7-8-dihydropteridinediphosphate => PPi + H+ + Dihydropteroate in the cytosol. 2-amino-4-hydroxy-6-hydroxymethyl-7,8-dihydropteridine-diphosphate:4-aminobenzoate 2-amino-4-hydroxydihydropteridine-6-methenyltransferase (EC 2.5.1.15), encoded by ENX15742.1 or ENX17406.1 or ENX11713.1 or ENX12397.1.
- ABEE + 6-hydroxymethyl dihydropterin <=> H2O + Dihydropteroate in the cytosol. 2-amino-4-hydroxy-6-hydroxymethyl-7,8-dihydropteridine:4-aminobenzoate 2-amino-4-hydroxydihydropteridine-6-methenyltransferase (EC 2.5.1.15), encoded by ENX15742.1 or ENX17406.1 or ENX11713.1 or ENX12397.1.
- H2O + GTP => Formamidopyrimidine nucleoside triphosphate in the cytosol. GTP 8,9-hydrolase (EC 3.5.4.16), encoded by ENX12685.1.
- Formamidopyrimidine nucleoside triphosphate + H2O <=> 2,5-Diaminopyrimidine nucleoside triphosphate + Formate + H+ in the cytosol. formamidopyrimidine nucleoside triphosphate amidohydrolase (EC 3.5.4.16), encoded by ENX12685.1.
- 2,5-Diaminopyrimidine nucleoside triphosphate <=> 2,5-Diamino-6-(5'-triphosphoryl-3',4'-trihydroxy-2'-oxopentyl)- amino-4-oxopyrimidine in the cytosol. 2,5-Diaminopyrimidine nucleoside triphosphate mutase (EC 3.5.4.16), encoded by ENX12685.1.
- 2,5-Diamino-6-(5'-triphosphoryl-3',4'-trihydroxy-2'-oxopentyl)- amino-4-oxopyrimidine => 7,8-Dihydroneopterin 3'-triphosphate + H2O in the cytosol. 2-Amino-4-hydroxy-6-(erythro-1,2,3-trihydroxypropyl) dihydropteridine triphosphate hydrolase (EC 3.5.4.16), encoded by ENX12623.1 or ENX12685.1.
- 3 H2O + 7,8-Dihydroneopterin 3'-triphosphate => 3 Phosphate + 3 H+ + Dihydroneopterin in the cytosol. 2-Amino-4-hydroxy-6-(erythro-1,2,3-trihydroxypropyl) dihydropteridine triphosphate phosphohydrolase (alkaline optimum) (EC 3.1.3.1), encoded by ENX11853.1 or ENX12313.1 or ENX15593.1 or ENX17975.1 or ENX17974.1 or ENX17977.1 or ENX16928.1.
- Dihydroneopterin <=> Glycolaldehyde + 6-hydroxymethyl dihydropterin in the cytosol. 2-amino-4-hydroxy-6-(D-erythro-1,2,3-trihydroxypropyl)-7,8-dihydropteridine glycolaldehyde-lyase (EC 4.1.2.25), encoded by ENX15743.1.
- ATP + 6-hydroxymethyl dihydropterin => AMP + H+ + 2-Amino-4-hydroxy-6-hydroxymethyl-7-8-dihydropteridinediphosphate in the cytosol. ATP:2-amino-4-hydroxy-6-hydroxymethyl-7,8-dihydropteridine 6'-pyrophosphotransferase (EC 2.7.6.3), encoded by ENX15742.1 or ENX17406.1.
- Base Q + 2 NADP <=> 7-Cyano-7-deazaguanine + 2 NADPH + 3 H+ in the cytosol. 7-aminomethyl-7-carbaguanine:NADP+ oxidoreductase (EC 1.7.1.13), encoded by ENX15777.1.

Subsystem: Folate biosynthesis